One subsystem of ecModel_batch (SysBioChalmers/EnzymeConstrained_humanModels), a genome-scale metabolic model of Homo sapiens: 21240 reactions and 2308 genes (part 11 of 103).
The model file names no subsystems; reactions are grouped by the subsystem or pathway that their identifiers have in BiGG, VMH, KEGG or MetaCyc, so a group may be only a fragment of its pathway.

reaction | equation | compartment | EC | gene rule | PMID
(No83) | pmet_HMR_7618 [cytosol] + 2.86074e-07 prot_Q9BY43 [extracellular] => L-tyrosine [cytosol] + Pi [cytosol] | several | - | CHMP4A | -
(No1) | pmet_HMR_7622 [cytosol] + 1.82269e-05 prot_Q9Y2J8 [extracellular] => L-citrulline [cytosol] + NH3 [cytosol] | several | - | PADI2 | -
(No2) | pmet_HMR_7622 [cytosol] + 1.82269e-05 prot_Q9ULW8 [extracellular] => L-citrulline [cytosol] + NH3 [cytosol] | several | - | PADI3 | -
(No3) | pmet_HMR_7622 [cytosol] + 1.82269e-05 prot_Q9ULC6 [extracellular] => L-citrulline [cytosol] + NH3 [cytosol] | several | - | PADI1 | -
(No1) | pmet_HMR_4084 [cytosol] + 1.71204e-05 prot_Q9NX62 [extracellular] => AMP [cytosol] + Pi [cytosol] | several | - | BPNT2 | -
(No2) | pmet_HMR_4084 [cytosol] + 2.52525e-05 prot_O95861 [extracellular] => AMP [cytosol] + Pi [cytosol] | several | - | BPNT1 | -
(No1) | 1.71204e-05 prot_Q9NX62 [extracellular] + pmet_HMR_4187 [cytosol] => adenylyl sulfate [cytosol] + Pi [cytosol] | several | - | BPNT2 | -
(No2) | 2.52525e-05 prot_O95861 [extracellular] + pmet_HMR_4187 [cytosol] => adenylyl sulfate [cytosol] + Pi [cytosol] | several | - | BPNT1 | -
(No1) | 0.0042735 prot_Q9UL12 [extracellular] + pmet_HMR_4701 [cytosol] => SAM [cytosol] + sarcosine [cytosol] | several | - | SARDH | -
(No2) | 0.000925926 prot_Q9UI17 [extracellular] + pmet_HMR_4701 [cytosol] => SAM [cytosol] + sarcosine [cytosol] | several | - | DMGDH | -
(No1) | pmet_HMR_8662 [mitochondria] + 6.89275e-06 prot_Q9P2R7 [extracellular] => GDP [mitochondria] + itaconyl-CoA [mitochondria] + Pi [mitochondria] | several | - | SUCLA2 | -
(No2) | pmet_HMR_8662 [mitochondria] + 6.89275e-06 prot_P53597 [extracellular] => GDP [mitochondria] + itaconyl-CoA [mitochondria] + Pi [mitochondria] | several | - | SUCLG1 | -
(No3) | pmet_HMR_8662 [mitochondria] + 1.69471e-05 prot_Q96I99 [extracellular] => GDP [mitochondria] + itaconyl-CoA [mitochondria] + Pi [mitochondria] | several | - | SUCLG2 | -
(No1) | 1.26263e-05 prot_Q9P2R7 [extracellular] + pmet_HMR_8663 [mitochondria] => ATP [mitochondria] + CoA [mitochondria] + itaconate [mitochondria] | several | - | SUCLA2 | -
(No2) | 1.26263e-05 prot_P53597 [extracellular] + pmet_HMR_8663 [mitochondria] => ATP [mitochondria] + CoA [mitochondria] + itaconate [mitochondria] | several | - | SUCLG1 | -
(No3) | 1.69471e-05 prot_Q96I99 [extracellular] + pmet_HMR_8663 [mitochondria] => ATP [mitochondria] + CoA [mitochondria] + itaconate [mitochondria] | several | - | SUCLG2 | -
(No1) | 1.26263e-05 prot_Q9P2R7 [extracellular] + pmet_HMR_8667 [mitochondria] => ATP [mitochondria] + CoA [mitochondria] + mesaconate [mitochondria] | several | - | SUCLA2 | -
(No2) | 1.26263e-05 prot_P53597 [extracellular] + pmet_HMR_8667 [mitochondria] => ATP [mitochondria] + CoA [mitochondria] + mesaconate [mitochondria] | several | - | SUCLG1 | -
(No3) | 1.69471e-05 prot_Q96I99 [extracellular] + pmet_HMR_8667 [mitochondria] => ATP [mitochondria] + CoA [mitochondria] + mesaconate [mitochondria] | several | - | SUCLG2 | -
(No1) | 6.89275e-06 prot_Q9P2R7 [extracellular] + pmet_HMR_8668 [mitochondria] => GDP [mitochondria] + mesaconyl-CoA [mitochondria] + Pi [mitochondria] | several | - | SUCLA2 | -
(No2) | 6.89275e-06 prot_P53597 [extracellular] + pmet_HMR_8668 [mitochondria] => GDP [mitochondria] + mesaconyl-CoA [mitochondria] + Pi [mitochondria] | several | - | SUCLG1 | -
(No3) | 1.69471e-05 prot_Q96I99 [extracellular] + pmet_HMR_8668 [mitochondria] => GDP [mitochondria] + mesaconyl-CoA [mitochondria] + Pi [mitochondria] | several | - | SUCLG2 | -
(No1) | pmet_HMR_0710 [cytosol] + 4.76463e-06 prot_O75874 [extracellular] => AKG [cytosol] + CO2 [cytosol] + H+ [cytosol] + NADPH [cytosol] | several | - | IDH1 | -
(No2) | pmet_HMR_0710 [cytosol] + 4.76463e-06 prot_P48735 [extracellular] => AKG [cytosol] + CO2 [cytosol] + H+ [cytosol] + NADPH [cytosol] | several | - | IDH2 | -
(No1) | pmet_HMR_3787 [mitochondria] + 2.82582e-06 prot_P55809 [extracellular] => acetoacetyl-CoA [mitochondria] + succinate [mitochondria] | several | - | OXCT1 | -
(No2) | pmet_HMR_3787 [mitochondria] + 2.82582e-06 prot_Q9BYC2 [extracellular] => acetoacetyl-CoA [mitochondria] + succinate [mitochondria] | several | - | OXCT2 | -
(No1) | pmet_HMR_3957 [mitochondria] + 9.25926e-06 prot_P51553 [extracellular] => AKG [mitochondria] + CO2 [mitochondria] + H+ [mitochondria] + NADH [mitochondria] | several | - | IDH3G | -
(No2) | pmet_HMR_3957 [mitochondria] + 9.25926e-06 prot_O43837 [extracellular] => AKG [mitochondria] + CO2 [mitochondria] + H+ [mitochondria] + NADH [mitochondria] | several | - | IDH3B | -
(No3) | pmet_HMR_3957 [mitochondria] + 9.25926e-06 prot_P50213 [extracellular] => AKG [mitochondria] + CO2 [mitochondria] + H+ [mitochondria] + NADH [mitochondria] | several | - | IDH3A | -
(No1) | 4.76463e-06 prot_O75874 [extracellular] + pmet_HMR_3958 [mitochondria] => AKG [mitochondria] + CO2 [mitochondria] + H+ [mitochondria] + NADPH [mitochondria] | several | - | IDH1 | -
(No2) | 4.76463e-06 prot_P48735 [extracellular] + pmet_HMR_3958 [mitochondria] => AKG [mitochondria] + CO2 [mitochondria] + H+ [mitochondria] + NADPH [mitochondria] | several | - | IDH2 | -
(No1) | 4.76463e-06 prot_O75874 [extracellular] + pmet_HMR_4111 [cytosol] => AKG [cytosol] + CO2 [cytosol] | several | - | IDH1 | -
(No2) | 4.76463e-06 prot_P48735 [extracellular] + pmet_HMR_4111 [cytosol] => AKG [cytosol] + CO2 [cytosol] | several | - | IDH2 | -
(No1) | 4.76463e-06 prot_O75874 [extracellular] + pmet_HMR_4112 [mitochondria] => AKG [mitochondria] + CO2 [mitochondria] | several | - | IDH1 | -
(No2) | 4.76463e-06 prot_P48735 [extracellular] + pmet_HMR_4112 [mitochondria] => AKG [mitochondria] + CO2 [mitochondria] | several | - | IDH2 | -
(No1) | 4.76463e-06 prot_O75874 [extracellular] + pmet_HMR_4113 [peroxisome] => AKG [peroxisome] + CO2 [peroxisome] | several | - | IDH1 | -
(No2) | 4.76463e-06 prot_P48735 [extracellular] + pmet_HMR_4113 [peroxisome] => AKG [peroxisome] + CO2 [peroxisome] | several | - | IDH2 | -
(No1) | 3.5251e-08 prot_P40925 [extracellular] + pmet_HMR_4139 [cytosol] => malate [cytosol] + NAD+ [cytosol] | several | - | MDH1 | -
(No2) | 5.44662e-07 prot_Q5I0G3 [extracellular] + pmet_HMR_4139 [cytosol] => malate [cytosol] + NAD+ [cytosol] | several | - | MDH1B | -
(No1) | pmet_HMR_4147 [mitochondria] + 3.91788e-06 prot_Q14678 [extracellular] => GDP [mitochondria] + Pi [mitochondria] + succinyl-CoA [mitochondria] | several | - | KANK1 | -
(No2) | 3.91788e-06 prot_Q9P2R7 [extracellular] + pmet_HMR_4147 [mitochondria] => GDP [mitochondria] + Pi [mitochondria] + succinyl-CoA [mitochondria] | several | - | SUCLA2 | -
(No3) | 3.91788e-06 prot_P53597 [extracellular] + pmet_HMR_4147 [mitochondria] => GDP [mitochondria] + Pi [mitochondria] + succinyl-CoA [mitochondria] | several | - | SUCLG1 | -
(No4) | 1.69471e-05 prot_Q96I99 [extracellular] + pmet_HMR_4147 [mitochondria] => GDP [mitochondria] + Pi [mitochondria] + succinyl-CoA [mitochondria] | several | - | SUCLG2 | -
(No1) | 1.38198e-06 prot_Q9P2R7 [extracellular] + pmet_HMR_4152 [mitochondria] => ATP [mitochondria] + CoA [mitochondria] + succinate [mitochondria] | several | - | SUCLA2 | -
(No2) | 1.38198e-06 prot_P53597 [extracellular] + pmet_HMR_4152 [mitochondria] => ATP [mitochondria] + CoA [mitochondria] + succinate [mitochondria] | several | - | SUCLG1 | -
(No3) | 1.69471e-05 prot_Q96I99 [extracellular] + pmet_HMR_4152 [mitochondria] => ATP [mitochondria] + CoA [mitochondria] + succinate [mitochondria] | several | - | SUCLG2 | -
(No1) | 0.000202807 prot_Q02218 [extracellular] + pmet_HMR_4209 [mitochondria] => 3-carboxy-1-hydroxypropyl-ThPP [mitochondria] + CO2 [mitochondria] | several | - | OGDH | -
(No2) | 0.000202807 prot_Q96HY7 [extracellular] + pmet_HMR_4209 [mitochondria] => 3-carboxy-1-hydroxypropyl-ThPP [mitochondria] + CO2 [mitochondria] | several | - | DHTKD1 | -
(No3) | 3.97393e-06 prot_Q9ULD0 [extracellular] + pmet_HMR_4209 [mitochondria] => 3-carboxy-1-hydroxypropyl-ThPP [mitochondria] + CO2 [mitochondria] | several | - | OGDHL | -
(No1) | pmet_HMR_4454 [cytosol] + 5.24109e-05 prot_P21399 [extracellular] => isocitrate [cytosol] | several | - | ACO1 | -
(No2) | pmet_HMR_4454 [cytosol] + 5.24109e-05 prot_P48200 [extracellular] => isocitrate [cytosol] | several | - | IREB2 | -
(No1) | pmet_HMR_4456 [mitochondria] + 5.24109e-05 prot_Q99798 [extracellular] => isocitrate [mitochondria] | several | - | ACO2 | -
(No2) | 5.24109e-05 prot_P21399 [extracellular] + pmet_HMR_4456 [mitochondria] => isocitrate [mitochondria] | several | - | ACO1 | -
(No1) | 8.41751e-05 prot_Q99798 [extracellular] + pmet_HMR_4458 [mitochondria] => citrate [mitochondria] | several | - | ACO2 | -
(No2) | 8.41751e-05 prot_P21399 [extracellular] + pmet_HMR_4458 [mitochondria] => citrate [mitochondria] | several | - | ACO1 | -
(No1) | 4.76463e-06 prot_O75874 [extracellular] + pmet_HMR_4585 [cytosol] => isocitrate [cytosol] + NADP+ [cytosol] | several | - | IDH1 | -
(No2) | 4.76463e-06 prot_P48735 [extracellular] + pmet_HMR_4585 [cytosol] => isocitrate [cytosol] + NADP+ [cytosol] | several | - | IDH2 | -
(No1) | 4.76463e-06 prot_O75874 [extracellular] + pmet_HMR_4586 [mitochondria] => isocitrate [mitochondria] + NADP+ [mitochondria] | several | - | IDH1 | -
(No2) | 4.76463e-06 prot_P48735 [extracellular] + pmet_HMR_4586 [mitochondria] => isocitrate [mitochondria] + NADP+ [mitochondria] | several | - | IDH2 | -
(No1) | 4.76463e-06 prot_O75874 [extracellular] + pmet_HMR_4587 [peroxisome] => isocitrate [peroxisome] + NADP+ [peroxisome] | several | - | IDH1 | -
(No2) | 4.76463e-06 prot_P48735 [extracellular] + pmet_HMR_4587 [peroxisome] => isocitrate [peroxisome] + NADP+ [peroxisome] | several | - | IDH2 | -
(No1) | 4.76463e-06 prot_O75874 [extracellular] + pmet_HMR_4588 [mitochondria] => isocitrate [mitochondria] + NAD+ [mitochondria] | several | - | IDH1 | -
(No2) | 4.76463e-06 prot_P48735 [extracellular] + pmet_HMR_4588 [mitochondria] => isocitrate [mitochondria] + NAD+ [mitochondria] | several | - | IDH2 | -
(No1) | 8.41751e-05 prot_Q99798 [extracellular] + pmet_HMR_4589 [mitochondria] => isocitrate [mitochondria] | several | - | ACO2 | -
(No2) | 8.41751e-05 prot_P21399 [extracellular] + pmet_HMR_4589 [mitochondria] => isocitrate [mitochondria] | several | - | ACO1 | -
(No1) | pmet_HMR_4652 [mitochondria] + 3.48967e-06 prot_P31040 [extracellular] => succinate [mitochondria] + ubiquinone [mitochondria] | several | - | SDHA | -
(No2) | pmet_HMR_4652 [mitochondria] + 3.48967e-06 prot_P21912 [extracellular] => succinate [mitochondria] + ubiquinone [mitochondria] | several | - | SDHB | -
(No3) | pmet_HMR_4652 [mitochondria] + 3.48967e-06 prot_Q99643 [extracellular] => succinate [mitochondria] + ubiquinone [mitochondria] | several | - | SDHC | -
(No4) | pmet_HMR_4652 [mitochondria] + 3.48967e-06 prot_O14521 [extracellular] => succinate [mitochondria] + ubiquinone [mitochondria] | several | - | SDHD | -
(No1) | 4.83933e-07 prot_P09622 [extracellular] + pmet_HMR_5297 [mitochondria] => CO2 [mitochondria] + H+ [mitochondria] + NADH [mitochondria] + succinyl-CoA [mitochondria] | several | - | DLD | -
(No2) | 0.000202807 prot_Q02218 [extracellular] + pmet_HMR_5297 [mitochondria] => CO2 [mitochondria] + H+ [mitochondria] + NADH [mitochondria] + succinyl-CoA [mitochondria] | several | - | OGDH | -
(No3) | 4.83933e-07 prot_O00330 [extracellular] + pmet_HMR_5297 [mitochondria] => CO2 [mitochondria] + H+ [mitochondria] + NADH [mitochondria] + succinyl-CoA [mitochondria] | several | - | PDHX | -
(No4) | 9.4162e-06 prot_P36957 [extracellular] + pmet_HMR_5297 [mitochondria] => CO2 [mitochondria] + H+ [mitochondria] + NADH [mitochondria] + succinyl-CoA [mitochondria] | several | - | DLST | -
(No5) | 0.000202807 prot_Q96HY7 [extracellular] + pmet_HMR_5297 [mitochondria] => CO2 [mitochondria] + H+ [mitochondria] + NADH [mitochondria] + succinyl-CoA [mitochondria] | several | - | DHTKD1 | -
(No6) | 3.97393e-06 prot_Q9ULD0 [extracellular] + pmet_HMR_5297 [mitochondria] => CO2 [mitochondria] + H+ [mitochondria] + NADH [mitochondria] + succinyl-CoA [mitochondria] | several | - | OGDHL | -
(No1) | 0.000202807 prot_Q02218 [extracellular] + pmet_HMR_6411 [mitochondria] => CO2 [mitochondria] + S-succinyldihydrolipoamide [mitochondria] | several | - | OGDH | -
(No2) | 0.000202807 prot_Q96HY7 [extracellular] + pmet_HMR_6411 [mitochondria] => CO2 [mitochondria] + S-succinyldihydrolipoamide [mitochondria] | several | - | DHTKD1 | -
(No3) | 3.97393e-06 prot_Q9ULD0 [extracellular] + pmet_HMR_6411 [mitochondria] => CO2 [mitochondria] + S-succinyldihydrolipoamide [mitochondria] | several | - | OGDHL | -
(No1) | 0.000202807 prot_Q02218 [extracellular] + pmet_HMR_6413 [mitochondria] => S-succinyldihydrolipoamide [mitochondria] + thiamin-PP [mitochondria] | several | - | OGDH | -
(No2) | 0.000202807 prot_Q96HY7 [extracellular] + pmet_HMR_6413 [mitochondria] => S-succinyldihydrolipoamide [mitochondria] + thiamin-PP [mitochondria] | several | - | DHTKD1 | -
(No3) | 3.97393e-06 prot_Q9ULD0 [extracellular] + pmet_HMR_6413 [mitochondria] => S-succinyldihydrolipoamide [mitochondria] + thiamin-PP [mitochondria] | several | - | OGDHL | -
(No1) | 3.48967e-06 prot_P31040 [extracellular] + pmet_HMR_8743 [mitochondria] => FAD [mitochondria] + succinate [mitochondria] | several | - | SDHA | -
(No2) | 3.48967e-06 prot_P21912 [extracellular] + pmet_HMR_8743 [mitochondria] => FAD [mitochondria] + succinate [mitochondria] | several | - | SDHB | -
(No3) | 3.48967e-06 prot_Q99643 [extracellular] + pmet_HMR_8743 [mitochondria] => FAD [mitochondria] + succinate [mitochondria] | several | - | SDHC | -
(No4) | 3.48967e-06 prot_O14521 [extracellular] + pmet_HMR_8743 [mitochondria] => FAD [mitochondria] + succinate [mitochondria] | several | - | SDHD | -
(No1) | 4.65289e-06 prot_P09972 [extracellular] + pmet_HMR_8773 [cytosol] => DHAP [cytosol] + glycolaldehyde [cytosol] | several | - | ALDOC | -
(No2) | 4.65289e-06 prot_P05062 [extracellular] + pmet_HMR_8773 [cytosol] => DHAP [cytosol] + glycolaldehyde [cytosol] | several | - | ALDOB | -
(No3) | 4.65289e-06 prot_P04075 [extracellular] + pmet_HMR_8773 [cytosol] => DHAP [cytosol] + glycolaldehyde [cytosol] | several | - | ALDOA | -
(No1) | 6.13196e-06 prot_P43353 [extracellular] + pmet_HMR_8775 [cytosol] => glycolate [cytosol] + H+ [cytosol] + NADH [cytosol] | several | - | ALDH3B1 | -
(No2) | 7.93651e-05 prot_P51648 [extracellular] + pmet_HMR_8775 [cytosol] => glycolate [cytosol] + H+ [cytosol] + NADH [cytosol] | several | - | ALDH3A2 | -
(No3) | 6.13196e-06 prot_P30838 [extracellular] + pmet_HMR_8775 [cytosol] => glycolate [cytosol] + H+ [cytosol] + NADH [cytosol] | several | - | ALDH3A1 | -
(No4) | 6.13196e-06 prot_P48448 [extracellular] + pmet_HMR_8775 [cytosol] => glycolate [cytosol] + H+ [cytosol] + NADH [cytosol] | several | - | ALDH3B2 | -
(No5) | 7.93651e-05 prot_P49189 [extracellular] + pmet_HMR_8775 [cytosol] => glycolate [cytosol] + H+ [cytosol] + NADH [cytosol] | several | - | ALDH9A1 | -
(No6) | 7.93651e-05 prot_P49419 [extracellular] + pmet_HMR_8775 [cytosol] => glycolate [cytosol] + H+ [cytosol] + NADH [cytosol] | several | - | ALDH7A1 | -
(No7) | 6.13196e-06 prot_P47895 [extracellular] + pmet_HMR_8775 [cytosol] => glycolate [cytosol] + H+ [cytosol] + NADH [cytosol] | several | - | ALDH1A3 | -
(No1) | 7.93651e-05 prot_P51648 [extracellular] + pmet_HMR_8778 [mitochondria] => glycolate [mitochondria] + H+ [mitochondria] + NADH [mitochondria] | several | - | ALDH3A2 | -
(No2) | 7.93651e-05 prot_P05091 [extracellular] + pmet_HMR_8778 [mitochondria] => glycolate [mitochondria] + H+ [mitochondria] + NADH [mitochondria] | several | - | ALDH2 | -
(No3) | 7.93651e-05 prot_P30837 [extracellular] + pmet_HMR_8778 [mitochondria] => glycolate [mitochondria] + H+ [mitochondria] + NADH [mitochondria] | several | - | ALDH1B1 | -
(No4) | 7.93651e-05 prot_P49189 [extracellular] + pmet_HMR_8778 [mitochondria] => glycolate [mitochondria] + H+ [mitochondria] + NADH [mitochondria] | several | - | ALDH9A1 | -
(No5) | 7.93651e-05 prot_P49419 [extracellular] + pmet_HMR_8778 [mitochondria] => glycolate [mitochondria] + H+ [mitochondria] + NADH [mitochondria] | several | - | ALDH7A1 | -
(No1) | 4.62963e-06 prot_P07195 [extracellular] + pmet_HMR_8780 [cytosol] => H+ [cytosol] + NADH [cytosol] + oxalate [cytosol] | several | - | LDHB | -
(No2) | 4.62963e-06 prot_Q8IX04 [extracellular] + pmet_HMR_8780 [cytosol] => H+ [cytosol] + NADH [cytosol] + oxalate [cytosol] | several | - | UEVLD | -
(No3) | 4.62963e-06 prot_P07864 [extracellular] + pmet_HMR_8780 [cytosol] => H+ [cytosol] + NADH [cytosol] + oxalate [cytosol] | several | - | LDHC | -
(No4) | 4.62963e-06 prot_Q6ZMR3 [extracellular] + pmet_HMR_8780 [cytosol] => H+ [cytosol] + NADH [cytosol] + oxalate [cytosol] | several | - | LDHAL6A | -
(No5) | 1.85185e-07 prot_Q86WU2 [extracellular] + pmet_HMR_8780 [cytosol] => H+ [cytosol] + NADH [cytosol] + oxalate [cytosol] | several | - | LDHD | -
(No6) | 4.62963e-06 prot_Q9BYZ2 [extracellular] + pmet_HMR_8780 [cytosol] => H+ [cytosol] + NADH [cytosol] + oxalate [cytosol] | several | - | LDHAL6B | -
(No1) | pmet_HMR_3975 [endoplasmic reticulum] + 4.97587e-06 prot_Q9H008 [extracellular] => 2 Pi [endoplasmic reticulum] | several | - | LHPP | -
(No2) | pmet_HMR_3975 [endoplasmic reticulum] + 4.97587e-06 prot_Q9H2U2 [extracellular] => 2 Pi [endoplasmic reticulum] | several | - | PPA2 | -
(No3) | pmet_HMR_3975 [endoplasmic reticulum] + 4.97587e-06 prot_Q86TP1 [extracellular] => 2 Pi [endoplasmic reticulum] | several | - | PRUNE1 | -
(No4) | pmet_HMR_3975 [endoplasmic reticulum] + 4.97587e-06 prot_Q15181 [extracellular] => 2 Pi [endoplasmic reticulum] | several | - | PPA1 | -
(No1) | 4.97587e-06 prot_Q9H008 [extracellular] + pmet_HMR_3977 [cytosol] => 2 Pi [cytosol] | several | - | LHPP | -
(No2) | 4.97587e-06 prot_Q9H2U2 [extracellular] + pmet_HMR_3977 [cytosol] => 2 Pi [cytosol] | several | - | PPA2 | -
(No3) | 4.97587e-06 prot_Q86TP1 [extracellular] + pmet_HMR_3977 [cytosol] => 2 Pi [cytosol] | several | - | PRUNE1 | -
(No4) | 4.97587e-06 prot_Q15181 [extracellular] + pmet_HMR_3977 [cytosol] => 2 Pi [cytosol] | several | - | PPA1 | -
(No1) | 4.97587e-06 prot_Q9H008 [extracellular] + pmet_HMR_3979 [peroxisome] => 2 Pi [peroxisome] | several | - | LHPP | -
(No2) | 4.97587e-06 prot_Q9H2U2 [extracellular] + pmet_HMR_3979 [peroxisome] => 2 Pi [peroxisome] | several | - | PPA2 | -
(No3) | 4.97587e-06 prot_Q86TP1 [extracellular] + pmet_HMR_3979 [peroxisome] => 2 Pi [peroxisome] | several | - | PRUNE1 | -
(No4) | 4.97587e-06 prot_Q15181 [extracellular] + pmet_HMR_3979 [peroxisome] => 2 Pi [peroxisome] | several | - | PPA1 | -
(No1) | pmet_HMR_6911 [mitochondria] + 3.4125e-06 prot_P38117 [extracellular] => FAD [mitochondria] + ubiquinol [mitochondria] | several | - | ETFB | -
(No2) | pmet_HMR_6911 [mitochondria] + 3.4125e-06 prot_P13804 [extracellular] => FAD [mitochondria] + ubiquinol [mitochondria] | several | - | ETFA | -
(No3) | 3.4125e-06 prot_Q99643 [extracellular] + pmet_HMR_6911 [mitochondria] => FAD [mitochondria] + ubiquinol [mitochondria] | several | - | SDHC | -
(No4) | pmet_HMR_6911 [mitochondria] + 3.4125e-06 prot_Q16134 [extracellular] => FAD [mitochondria] + ubiquinol [mitochondria] | several | - | ETFDH | -
(No1) | 4.97587e-06 prot_Q9H008 [extracellular] + pmet_HMR_6912 [mitochondria] => 2 Pi [mitochondria] | several | - | LHPP | -
(No2) | 4.97587e-06 prot_Q9H2U2 [extracellular] + pmet_HMR_6912 [mitochondria] => 2 Pi [mitochondria] | several | - | PPA2 | -
(No3) | 4.97587e-06 prot_Q86TP1 [extracellular] + pmet_HMR_6912 [mitochondria] => 2 Pi [mitochondria] | several | - | PRUNE1 | -
(No4) | 4.97587e-06 prot_Q15181 [extracellular] + pmet_HMR_6912 [mitochondria] => 2 Pi [mitochondria] | several | - | PPA1 | -
(No1) | pmet_HMR_6916 [mitochondria] + 0.00126263 prot_P13569 [extracellular] => ATP [mitochondria] + 4 H+ [mitochondria] + H2O [mitochondria] | several | - | CFTR | -
(No2) | pmet_HMR_6916 [mitochondria] + 8.16993e-06 prot_P46063 [extracellular] => ATP [mitochondria] + 4 H+ [mitochondria] + H2O [mitochondria] | several | - | RECQL | -
(No3) | pmet_HMR_6916 [mitochondria] + 8.16993e-06 prot_Q96FC9 [extracellular] => ATP [mitochondria] + 4 H+ [mitochondria] + H2O [mitochondria] | several | - | DDX11 | -
(No4) | pmet_HMR_6916 [mitochondria] + 1.86428e-06 prot_P98194 [extracellular] => ATP [mitochondria] + 4 H+ [mitochondria] + H2O [mitochondria] | several | - | ATP2C1 | -
(No5) | pmet_HMR_6916 [mitochondria] + 9.25926e-05 prot_P50993 [extracellular] => ATP [mitochondria] + 4 H+ [mitochondria] + H2O [mitochondria] | several | - | ATP1A2 | -
(No6) | pmet_HMR_6916 [mitochondria] + 2.13675e-05 prot_Q9UBP0 [extracellular] => ATP [mitochondria] + 4 H+ [mitochondria] + H2O [mitochondria] | several | - | SPAST | -
(No7) | pmet_HMR_6916 [mitochondria] + 1.16713e-06 prot_Q93050 [extracellular] => ATP [mitochondria] + 4 H+ [mitochondria] + H2O [mitochondria] | several | - | ATP6V0A1 | -
(No8) | pmet_HMR_6916 [mitochondria] + 1.25125e-05 prot_P42285 [extracellular] => ATP [mitochondria] + 4 H+ [mitochondria] + H2O [mitochondria] | several | - | MTREX | -
(No9) | pmet_HMR_6916 [mitochondria] + 1.16713e-06 prot_Q9UI12 [extracellular] => ATP [mitochondria] + 4 H+ [mitochondria] + H2O [mitochondria] | several | - | ATP6V1H | -
(No10) | 0.00289352 prot_Q9Y5L3 [extracellular] + pmet_HMR_6916 [mitochondria] => ATP [mitochondria] + 4 H+ [mitochondria] + H2O [mitochondria] | several | - | ENTPD2 | -
(No11) | pmet_HMR_6916 [mitochondria] + 2.17865e-06 prot_O75110 [extracellular] => ATP [mitochondria] + 4 H+ [mitochondria] + H2O [mitochondria] | several | - | ATP9A | -
(No12) | pmet_HMR_6916 [mitochondria] + 2.17865e-06 prot_Q9Y2G3 [extracellular] => ATP [mitochondria] + 4 H+ [mitochondria] + H2O [mitochondria] | several | - | ATP11B | -
(No13) | pmet_HMR_6916 [mitochondria] + 1.86428e-06 prot_P23634 [extracellular] => ATP [mitochondria] + 4 H+ [mitochondria] + H2O [mitochondria] | several | - | ATP2B4 | -
(No14) | pmet_HMR_6916 [mitochondria] + 1.86428e-06 prot_O75185 [extracellular] => ATP [mitochondria] + 4 H+ [mitochondria] + H2O [mitochondria] | several | - | ATP2C2 | -
(No15) | pmet_HMR_6916 [mitochondria] + 1.25125e-05 prot_Q9UHI6 [extracellular] => ATP [mitochondria] + 4 H+ [mitochondria] + H2O [mitochondria] | several | - | DDX20 | -
(No16) | pmet_HMR_6916 [mitochondria] + 1.25125e-05 prot_Q14562 [extracellular] => ATP [mitochondria] + 4 H+ [mitochondria] + H2O [mitochondria] | several | - | DHX8 | -
(No17) | pmet_HMR_6916 [mitochondria] + 1.86428e-06 prot_Q16720 [extracellular] => ATP [mitochondria] + 4 H+ [mitochondria] + H2O [mitochondria] | several | - | ATP2B3 | -
(No18) | pmet_HMR_6916 [mitochondria] + 2.17865e-06 prot_P98196 [extracellular] => ATP [mitochondria] + 4 H+ [mitochondria] + H2O [mitochondria] | several | - | ATP11A | -
(No19) | pmet_HMR_6916 [mitochondria] + 1.16713e-06 prot_P54709 [extracellular] => ATP [mitochondria] + 4 H+ [mitochondria] + H2O [mitochondria] | several | - | ATP1B3 | -
(No20) | pmet_HMR_6916 [mitochondria] + 1.86428e-06 prot_P20020 [extracellular] => ATP [mitochondria] + 4 H+ [mitochondria] + H2O [mitochondria] | several | - | ATP2B1 | -
(No21) | pmet_HMR_6916 [mitochondria] + 1.16713e-06 prot_Q15904 [extracellular] => ATP [mitochondria] + 4 H+ [mitochondria] + H2O [mitochondria] | several | - | ATP6AP1 | -
(No22) | pmet_HMR_6916 [mitochondria] + 8.16993e-06 prot_P49736 [extracellular] => ATP [mitochondria] + 4 H+ [mitochondria] + H2O [mitochondria] | several | - | MCM2 | -
(No23) | pmet_HMR_6916 [mitochondria] + 1.25125e-05 prot_Q9BXT6 [extracellular] => ATP [mitochondria] + 4 H+ [mitochondria] + H2O [mitochondria] | several | - | MOV10L1 | -
(No24) | pmet_HMR_6916 [mitochondria] + 0.000326797 prot_P46459 [extracellular] => ATP [mitochondria] + 4 H+ [mitochondria] + H2O [mitochondria] | several | - | NSF | -
(No25) | pmet_HMR_6916 [mitochondria] + 1.86428e-06 prot_Q93084 [extracellular] => ATP [mitochondria] + 4 H+ [mitochondria] + H2O [mitochondria] | several | - | ATP2A3 | -
(No26) | pmet_HMR_6916 [mitochondria] + 0.000211573 prot_P54707 [extracellular] => ATP [mitochondria] + 4 H+ [mitochondria] + H2O [mitochondria] | several | - | ATP12A | -
(No27) | pmet_HMR_6916 [mitochondria] + 8.16993e-06 prot_Q14566 [extracellular] => ATP [mitochondria] + 4 H+ [mitochondria] + H2O [mitochondria] | several | - | MCM6 | -
(No28) | pmet_HMR_6916 [mitochondria] + 1.25125e-05 prot_Q92499 [extracellular] => ATP [mitochondria] + 4 H+ [mitochondria] + H2O [mitochondria] | several | - | DDX1 | -
(No29) | pmet_HMR_6916 [mitochondria] + 1.25125e-05 prot_Q9NXZ2 [extracellular] => ATP [mitochondria] + 4 H+ [mitochondria] + H2O [mitochondria] | several | - | DDX43 | -
(No30) | pmet_HMR_6916 [mitochondria] + 2.17865e-06 prot_O43520 [extracellular] => ATP [mitochondria] + 4 H+ [mitochondria] + H2O [mitochondria] | several | - | ATP8B1 | -
(No31) | pmet_HMR_6916 [mitochondria] + 8.16993e-06 prot_P46100 [extracellular] => ATP [mitochondria] + 4 H+ [mitochondria] + H2O [mitochondria] | several | - | ATRX | -
(No32) | pmet_HMR_6916 [mitochondria] + 1.25125e-05 prot_Q9NVP1 [extracellular] => ATP [mitochondria] + 4 H+ [mitochondria] + H2O [mitochondria] | several | - | DDX18 | -
(No33) | pmet_HMR_6916 [mitochondria] + 1.25125e-05 prot_Q9GZR7 [extracellular] => ATP [mitochondria] + 4 H+ [mitochondria] + H2O [mitochondria] | several | - | DDX24 | -
(No34) | pmet_HMR_6916 [mitochondria] + 1.16713e-06 prot_P30049 [extracellular] => ATP [mitochondria] + 4 H+ [mitochondria] + H2O [mitochondria] | several | - | ATP5F1D | -
(No35) | pmet_HMR_6916 [mitochondria] + 1.25125e-05 prot_Q92841 [extracellular] => ATP [mitochondria] + 4 H+ [mitochondria] + H2O [mitochondria] | several | - | DDX17 | -
(No36) | pmet_HMR_6916 [mitochondria] + 8.16993e-06 prot_P33992 [extracellular] => ATP [mitochondria] + 4 H+ [mitochondria] + H2O [mitochondria] | several | - | MCM5 | -
(No37) | pmet_HMR_6916 [mitochondria] + 1.16713e-06 prot_Q9Y5K8 [extracellular] => ATP [mitochondria] + 4 H+ [mitochondria] + H2O [mitochondria] | several | - | ATP6V1D | -
(No38) | pmet_HMR_6916 [mitochondria] + 8.16993e-06 prot_Q9HCK8 [extracellular] => ATP [mitochondria] + 4 H+ [mitochondria] + H2O [mitochondria] | several | - | CHD8 | -
(No39) | pmet_HMR_6916 [mitochondria] + 1.16713e-06 prot_O15066 [extracellular] => ATP [mitochondria] + 4 H+ [mitochondria] + H2O [mitochondria] | several | - | KIF3B | -
(No40) | pmet_HMR_6916 [mitochondria] + 1.25125e-05 prot_Q9H5Z1 [extracellular] => ATP [mitochondria] + 4 H+ [mitochondria] + H2O [mitochondria] | several | - | DHX35 | -
(No41) | pmet_HMR_6916 [mitochondria] + 1.16713e-06 prot_Q9UN42 [extracellular] => ATP [mitochondria] + 4 H+ [mitochondria] + H2O [mitochondria] | several | - | ATP1B4 | -
(No42) | pmet_HMR_6916 [mitochondria] + 2.17865e-06 prot_Q8NB49 [extracellular] => ATP [mitochondria] + 4 H+ [mitochondria] + H2O [mitochondria] | several | - | ATP11C | -
(No43) | pmet_HMR_6916 [mitochondria] + 2.13675e-05 prot_Q9BW62 [extracellular] => ATP [mitochondria] + 4 H+ [mitochondria] + H2O [mitochondria] | several | - | KATNAL1 | -
(No44) | pmet_HMR_6916 [mitochondria] + 2.17865e-06 prot_Q8TF62 [extracellular] => ATP [mitochondria] + 4 H+ [mitochondria] + H2O [mitochondria] | several | - | ATP8B4 | -
(No45) | pmet_HMR_6916 [mitochondria] + 8.16993e-06 prot_P33991 [extracellular] => ATP [mitochondria] + 4 H+ [mitochondria] + H2O [mitochondria] | several | - | MCM4 | -
(No46) | pmet_HMR_6916 [mitochondria] + 8.16993e-06 prot_P18074 [extracellular] => ATP [mitochondria] + 4 H+ [mitochondria] + H2O [mitochondria] | several | - | ERCC2 | -
(No47) | pmet_HMR_6916 [mitochondria] + 9.25926e-05 prot_P13637 [extracellular] => ATP [mitochondria] + 4 H+ [mitochondria] + H2O [mitochondria] | several | - | ATP1A3 | -
(No48) | pmet_HMR_6916 [mitochondria] + 1.25125e-05 prot_Q9Y6V7 [extracellular] => ATP [mitochondria] + 4 H+ [mitochondria] + H2O [mitochondria] | several | - | DDX49 | -
(No49) | pmet_HMR_6916 [mitochondria] + 0.000211573 prot_P20648 [extracellular] => ATP [mitochondria] + 4 H+ [mitochondria] + H2O [mitochondria] | several | - | ATP4A | -
(No50) | pmet_HMR_6916 [mitochondria] + 1.16713e-06 prot_Q9HBG4 [extracellular] => ATP [mitochondria] + 4 H+ [mitochondria] + H2O [mitochondria] | several | - | ATP6V0A4 | -
(No51) | pmet_HMR_6916 [mitochondria] + 1.25125e-05 prot_Q9BQ39 [extracellular] => ATP [mitochondria] + 4 H+ [mitochondria] + H2O [mitochondria] | several | - | DDX50 | -
(No52) | pmet_HMR_6916 [mitochondria] + 8.16993e-06 prot_O94762 [extracellular] => ATP [mitochondria] + 4 H+ [mitochondria] + H2O [mitochondria] | several | - | RECQL5 | -
(No53) | pmet_HMR_6916 [mitochondria] + 1.25125e-05 prot_P17844 [extracellular] => ATP [mitochondria] + 4 H+ [mitochondria] + H2O [mitochondria] | several | - | DDX5 | -
(No54) | pmet_HMR_6916 [mitochondria] + 1.25125e-05 prot_O43143 [extracellular] => ATP [mitochondria] + 4 H+ [mitochondria] + H2O [mitochondria] | several | - | DHX15 | -
(No55) | pmet_HMR_6916 [mitochondria] + 1.25125e-05 prot_P26196 [extracellular] => ATP [mitochondria] + 4 H+ [mitochondria] + H2O [mitochondria] | several | - | DDX6 | -
(No56) | pmet_HMR_6916 [mitochondria] + 1.16713e-06 prot_Q13488 [extracellular] => ATP [mitochondria] + 4 H+ [mitochondria] + H2O [mitochondria] | several | - | TCIRG1 | -
(No57) | pmet_HMR_6916 [mitochondria] + 1.63399e-05 prot_P06576 [extracellular] => ATP [mitochondria] + 4 H+ [mitochondria] + H2O [mitochondria] | several | - | ATP5F1B | -
(No58) | pmet_HMR_6916 [mitochondria] + 1.25125e-05 prot_Q8NHQ9 [extracellular] => ATP [mitochondria] + 4 H+ [mitochondria] + H2O [mitochondria] | several | - | DDX55 | -
(No59) | pmet_HMR_6916 [mitochondria] + 8.16993e-06 prot_Q14839 [extracellular] => ATP [mitochondria] + 4 H+ [mitochondria] + H2O [mitochondria] | several | - | CHD4 | -
(No60) | pmet_HMR_6916 [mitochondria] + 8.16993e-06 prot_Q9NXL9 [extracellular] => ATP [mitochondria] + 4 H+ [mitochondria] + H2O [mitochondria] | several | - | MCM9 | -
(No61) | pmet_HMR_6916 [mitochondria] + 8.16993e-06 prot_P25205 [extracellular] => ATP [mitochondria] + 4 H+ [mitochondria] + H2O [mitochondria] | several | - | MCM3 | -
(No62) | pmet_HMR_6916 [mitochondria] + 1.16713e-06 prot_O15342 [extracellular] => ATP [mitochondria] + 4 H+ [mitochondria] + H2O [mitochondria] | several | - | ATP6V0E1 | -
(No63) | pmet_HMR_6916 [mitochondria] + 1.63399e-05 prot_P38606 [extracellular] => ATP [mitochondria] + 4 H+ [mitochondria] + H2O [mitochondria] | several | - | ATP6V1A | -
(No64) | pmet_HMR_6916 [mitochondria] + 1.25125e-05 prot_Q9BYX4 [extracellular] => ATP [mitochondria] + 4 H+ [mitochondria] + H2O [mitochondria] | several | - | IFIH1 | -
(No65) | pmet_HMR_6916 [mitochondria] + 1.16713e-06 prot_P15313 [extracellular] => ATP [mitochondria] + 4 H+ [mitochondria] + H2O [mitochondria] | several | - | ATP6V1B1 | -
(No66) | pmet_HMR_6916 [mitochondria] + 8.16993e-06 prot_Q8TDI0 [extracellular] => ATP [mitochondria] + 4 H+ [mitochondria] + H2O [mitochondria] | several | - | CHD5 | -
(No67) | pmet_HMR_6916 [mitochondria] + 1.16713e-06 prot_P24539 [extracellular] => ATP [mitochondria] + 4 H+ [mitochondria] + H2O [mitochondria] | several | - | ATP5PB | -
(No68) | pmet_HMR_6916 [mitochondria] + 1.16713e-06 prot_Q99437 [extracellular] => ATP [mitochondria] + 4 H+ [mitochondria] + H2O [mitochondria] | several | - | ATP6V0B | -
(No69) | pmet_HMR_6916 [mitochondria] + 2.17865e-06 prot_O94823 [extracellular] => ATP [mitochondria] + 4 H+ [mitochondria] + H2O [mitochondria] | several | - | ATP10B | -
(No70) | pmet_HMR_6916 [mitochondria] + 1.25125e-05 prot_Q8TDD1 [extracellular] => ATP [mitochondria] + 4 H+ [mitochondria] + H2O [mitochondria] | several | - | DDX54 | -
(No71) | pmet_HMR_6916 [mitochondria] + 1.25125e-05 prot_O00148 [extracellular] => ATP [mitochondria] + 4 H+ [mitochondria] + H2O [mitochondria] | several | - | DDX39A | -
(No72) | pmet_HMR_6916 [mitochondria] + 1.16713e-06 prot_Q5TC12 [extracellular] => ATP [mitochondria] + 4 H+ [mitochondria] + H2O [mitochondria] | several | - | ATPAF1 | -
(No73) | pmet_HMR_6916 [mitochondria] + 1.16713e-06 prot_P56381 [extracellular] => ATP [mitochondria] + 4 H+ [mitochondria] + H2O [mitochondria] | several | - | ATP5F1E | -
(No74) | pmet_HMR_6916 [mitochondria] + 8.16993e-06 prot_Q8TD26 [extracellular] => ATP [mitochondria] + 4 H+ [mitochondria] + H2O [mitochondria] | several | - | CHD6 | -
(No75) | pmet_HMR_6916 [mitochondria] + 1.25125e-05 prot_Q96GQ7 [extracellular] => ATP [mitochondria] + 4 H+ [mitochondria] + H2O [mitochondria] | several | - | DDX27 | -
(No76) | pmet_HMR_6916 [mitochondria] + 2.17865e-06 prot_Q9Y2Q0 [extracellular] => ATP [mitochondria] + 4 H+ [mitochondria] + H2O [mitochondria] | several | - | ATP8A1 | -
(No77) | pmet_HMR_6916 [mitochondria] + 1.16713e-06 prot_Q99766 [extracellular] => ATP [mitochondria] + 4 H+ [mitochondria] + H2O [mitochondria] | several | - | DMAC2L | -
(No78) | pmet_HMR_6916 [mitochondria] + 1.25125e-05 prot_Q9H8H2 [extracellular] => ATP [mitochondria] + 4 H+ [mitochondria] + H2O [mitochondria] | several | - | DDX31 | -
(No79) | pmet_HMR_6916 [mitochondria] + 8.16993e-06 prot_Q9UJA3 [extracellular] => ATP [mitochondria] + 4 H+ [mitochondria] + H2O [mitochondria] | several | - | MCM8 | -
(No80) | pmet_HMR_6916 [mitochondria] + 8.16993e-06 prot_Q8NG08 [extracellular] => ATP [mitochondria] + 4 H+ [mitochondria] + H2O [mitochondria] | several | - | HELB | -
(No81) | pmet_HMR_6916 [mitochondria] + 1.16713e-06 prot_Q16864 [extracellular] => ATP [mitochondria] + 4 H+ [mitochondria] + H2O [mitochondria] | several | - | ATP6V1F | -
(No82) | pmet_HMR_6916 [mitochondria] + 8.16993e-06 prot_Q9ULG1 [extracellular] => ATP [mitochondria] + 4 H+ [mitochondria] + H2O [mitochondria] | several | - | INO80 | -
(No83) | pmet_HMR_6916 [mitochondria] + 1.16713e-06 prot_P14415 [extracellular] => ATP [mitochondria] + 4 H+ [mitochondria] + H2O [mitochondria] | several | - | ATP1B2 | -
(No84) | pmet_HMR_6916 [mitochondria] + 2.17865e-06 prot_O60423 [extracellular] => ATP [mitochondria] + 4 H+ [mitochondria] + H2O [mitochondria] | several | - | ATP8B3 | -
(No85) | pmet_HMR_6916 [mitochondria] + 1.16713e-06 prot_P36543 [extracellular] => ATP [mitochondria] + 4 H+ [mitochondria] + H2O [mitochondria] | several | - | ATP6V1E1 | -
(No86) | pmet_HMR_6916 [mitochondria] + 1.25125e-05 prot_Q7L2E3 [extracellular] => ATP [mitochondria] + 4 H+ [mitochondria] + H2O [mitochondria] | several | - | DHX30 | -
(No87) | pmet_HMR_6916 [mitochondria] + 9.25926e-05 prot_Q13733 [extracellular] => ATP [mitochondria] + 4 H+ [mitochondria] + H2O [mitochondria] | several | - | ATP1A4 | -
(No88) | pmet_HMR_6916 [mitochondria] + 8.16993e-06 prot_Q8NFZ0 [extracellular] => ATP [mitochondria] + 4 H+ [mitochondria] + H2O [mitochondria] | several | - | FBH1 | -
(No89) | pmet_HMR_6916 [mitochondria] + 1.16713e-06 prot_Q06055 [extracellular] => ATP [mitochondria] + 4 H+ [mitochondria] + H2O [mitochondria] | several | - | ATP5MC2 | -
(No90) | pmet_HMR_6916 [mitochondria] + 1.25125e-05 prot_Q08211 [extracellular] => ATP [mitochondria] + 4 H+ [mitochondria] + H2O [mitochondria] | several | - | DHX9 | -
(No91) | pmet_HMR_6916 [mitochondria] + 1.25125e-05 prot_Q9NY93 [extracellular] => ATP [mitochondria] + 4 H+ [mitochondria] + H2O [mitochondria] | several | - | DDX56 | -
(No92) | pmet_HMR_6916 [mitochondria] + 1.25125e-05 prot_Q9BX63 [extracellular] => ATP [mitochondria] + 4 H+ [mitochondria] + H2O [mitochondria] | several | - | BRIP1 | -
(No93) | pmet_HMR_6916 [mitochondria] + 1.16713e-06 prot_O75348 [extracellular] => ATP [mitochondria] + 4 H+ [mitochondria] + H2O [mitochondria] | several | - | ATP6V1G1 | -
(No94) | 3.5935e-06 prot_P49961 [extracellular] + pmet_HMR_6916 [mitochondria] => ATP [mitochondria] + 4 H+ [mitochondria] + H2O [mitochondria] | several | - | ENTPD1 | -
(No95) | pmet_HMR_6916 [mitochondria] + 8.16993e-06 prot_P51530 [extracellular] => ATP [mitochondria] + 4 H+ [mitochondria] + H2O [mitochondria] | several | - | DNA2 | -
(No96) | pmet_HMR_6916 [mitochondria] + 8.16993e-06 prot_Q9NZC9 [extracellular] => ATP [mitochondria] + 4 H+ [mitochondria] + H2O [mitochondria] | several | - | SMARCAL1 | -
(No97) | pmet_HMR_6916 [mitochondria] + 8.16993e-06 prot_Q9H611 [extracellular] => ATP [mitochondria] + 4 H+ [mitochondria] + H2O [mitochondria] | several | - | PIF1 | -
(No98) | pmet_HMR_6916 [mitochondria] + 1.25125e-05 prot_Q92620 [extracellular] => ATP [mitochondria] + 4 H+ [mitochondria] + H2O [mitochondria] | several | - | DHX38 | -
(No99) | pmet_HMR_6916 [mitochondria] + 1.25125e-05 prot_P38919 [extracellular] => ATP [mitochondria] + 4 H+ [mitochondria] + H2O [mitochondria] | several | - | EIF4A3 | -
(No100) | pmet_HMR_6916 [mitochondria] + 1.16713e-06 prot_P05026 [extracellular] => ATP [mitochondria] + 4 H+ [mitochondria] + H2O [mitochondria] | several | - | ATP1B1 | -
(No101) | pmet_HMR_6916 [mitochondria] + 2.17865e-06 prot_P98198 [extracellular] => ATP [mitochondria] + 4 H+ [mitochondria] + H2O [mitochondria] | several | - | ATP8B2 | -
(No102) | pmet_HMR_6916 [mitochondria] + 1.16713e-06 prot_Q8NEY4 [extracellular] => ATP [mitochondria] + 4 H+ [mitochondria] + H2O [mitochondria] | several | - | ATP6V1C2 | -
(No103) | pmet_HMR_6916 [mitochondria] + 1.25125e-05 prot_O75643 [extracellular] => ATP [mitochondria] + 4 H+ [mitochondria] + H2O [mitochondria] | several | - | SNRNP200 | -
(No104) | pmet_HMR_6916 [mitochondria] + 8.16993e-06 prot_Q8TE96 [extracellular] => ATP [mitochondria] + 4 H+ [mitochondria] + H2O [mitochondria] | several | - | DQX1 | -
(No105) | pmet_HMR_6916 [mitochondria] + 2.17865e-06 prot_Q9P241 [extracellular] => ATP [mitochondria] + 4 H+ [mitochondria] + H2O [mitochondria] | several | - | ATP10D | -
(No106) | pmet_HMR_6916 [mitochondria] + 1.25125e-05 prot_Q7L014 [extracellular] => ATP [mitochondria] + 4 H+ [mitochondria] + H2O [mitochondria] | several | - | DDX46 | -

Subsystem: Transport